# Metabolic pathways - Bacillus atrophaeus (part 3 of 8)
KEGG pathway bae01100
Organism: Bacillus atrophaeus (Prokaryotes > Bacteria > Bacilli > Bacillus)
The steps and any description are KEGG's general ones. This genome's genes are matched to them by orthology.

[Shikimate pathway, phosphoenolpyruvate + erythrose-4P => chorismate (module M00022, complete in this genome)]
3) 3-Dehydroquinate <=> 3-Dehydroshikimate. 3-Dehydroquinate <=> 3-Dehydroshikimate + H2O (R03084, EC 4.2.1.10). Catalysed by 3-dehydroquinate dehydratase I: aroD (BATR1942_01525), aroD (BATR1942_09420); 3-dehydroquinate dehydratase II: BATR1942_10550.
4) 3-Dehydroshikimate <=> Shikimate. Shikimate + NADP+ <=> 3-Dehydroshikimate + NADPH + H+ (R02413, EC 1.1.1.25). Catalysed by shikimate dehydrogenase: aroE (BATR1942_11150).
5) Shikimate <=> Shikimate 3-phosphate. ATP + Shikimate <=> ADP + Shikimate 3-phosphate (R02412, EC 2.7.1.71). Catalysed by shikimate kinase: aroK (BATR1942_20220).
6) Shikimate 3-phosphate <=> 5-O-(1-Carboxyvinyl)-3-phosphoshikimate. Phosphoenolpyruvate + Shikimate 3-phosphate <=> Orthophosphate + 5-O-(1-Carboxyvinyl)-3-phosphoshikimate (R03460, EC 2.5.1.19). Catalysed by 3-phosphoshikimate 1-carboxyvinyltransferase: BATR1942_09170.
7) 5-O-(1-Carboxyvinyl)-3-phosphoshikimate <=> Chorismate. 5-O-(1-Carboxyvinyl)-3-phosphoshikimate <=> Chorismate + Orthophosphate (R01714, EC 4.2.3.5). Catalysed by chorismate synthase: BATR1942_09225.

[UDP-MurNAc biosynthesis, Fru-6P => UDP-MurNAc (module M00995, complete in this genome)]
1) D-Fructose 6-phosphate <=> D-Glucosamine 6-phosphate. L-Glutamine + D-Fructose 6-phosphate <=> L-Glutamate + D-Glucosamine 6-phosphate (R00768, EC 2.6.1.16). Catalysed by glutamine---fructose-6-phosphate transaminase (isomerizing): BATR1942_19545.
2) D-Glucosamine 6-phosphate <=> alpha-D-Glucosamine 1-phosphate. alpha-D-Glucosamine 1-phosphate <=> D-Glucosamine 6-phosphate (R02060, EC 5.4.2.10). Catalysed by phosphoglucosamine mutase: glmM (BATR1942_19540).
3) alpha-D-Glucosamine 1-phosphate <=> N-Acetyl-alpha-D-glucosamine 1-phosphate. Acetyl-CoA + alpha-D-Glucosamine 1-phosphate <=> CoA + N-Acetyl-alpha-D-glucosamine 1-phosphate (R05332, EC 2.3.1.157). Catalysed by bifunctional UDP-N-acetylglucosamine pyrophosphorylase / glucosamine-1-phosphate N-acetyltransferase: glmU (BATR1942_18860).
4) N-Acetyl-alpha-D-glucosamine 1-phosphate <=> UDP-N-acetyl-alpha-D-glucosamine. UTP + N-Acetyl-alpha-D-glucosamine 1-phosphate <=> Diphosphate + UDP-N-acetyl-alpha-D-glucosamine (R00416, EC 2.7.7.23). Catalysed by bifunctional UDP-N-acetylglucosamine pyrophosphorylase / glucosamine-1-phosphate N-acetyltransferase: glmU.
5) UDP-N-acetyl-alpha-D-glucosamine <=> UDP-N-acetyl-3-(1-carboxyvinyl)-D-glucosamine. Phosphoenolpyruvate + UDP-N-acetyl-alpha-D-glucosamine <=> UDP-N-acetyl-3-(1-carboxyvinyl)-D-glucosamine + Orthophosphate (R00660, EC 2.5.1.7). Catalysed by UDP-N-acetylglucosamine 1-carboxyvinyltransferase: BATR1942_16340, BATR1942_16510.
6) UDP-N-acetyl-3-(1-carboxyvinyl)-D-glucosamine <=> UDP-N-acetylmuramate. UDP-N-acetylmuramate + NAD+ <=> UDP-N-acetyl-3-(1-carboxyvinyl)-D-glucosamine + NADH + H+ (R03191, EC 1.3.1.98). Catalysed by UDP-N-acetylmuramate dehydrogenase: murB (BATR1942_05410). Alternatively: UDP-N-acetylmuramate + NADP+ <=> UDP-N-acetyl-3-(1-carboxyvinyl)-D-glucosamine + NADPH + H+ (R03192, EC 1.3.1.98). Catalysed by UDP-N-acetylmuramate dehydrogenase: murB.

[Ornithine biosynthesis, glutamate => ornithine (module M00028, complete in this genome)]
1) L-Glutamate <=> N-Acetyl-L-glutamate. Acetyl-CoA + L-Glutamate <=> CoA + N-Acetyl-L-glutamate (R00259, EC 2.3.1.1). Catalysed by glutamate N-acetyltransferase / amino-acid N-acetyltransferase: argJ (BATR1942_03230).
2) N-Acetyl-L-glutamate <=> N-Acetyl-L-glutamate 5-phosphate. ATP + N-Acetyl-L-glutamate <=> ADP + N-Acetyl-L-glutamate 5-phosphate (R02649, EC 2.7.2.8). Catalysed by acetylglutamate kinase: BATR1942_03235.
3) N-Acetyl-L-glutamate 5-phosphate <=> N-Acetyl-L-glutamate 5-semialdehyde. N-Acetyl-L-glutamate 5-semialdehyde + Orthophosphate + NADP+ <=> N-Acetyl-L-glutamate 5-phosphate + NADPH + H+ (R03443, EC 1.2.1.38). Catalysed by N-acetyl-gamma-glutamyl-phosphate reductase: argC (BATR1942_03225).
4) N-Acetyl-L-glutamate 5-semialdehyde <=> N-Acetylornithine. N-Acetylornithine + 2-Oxoglutarate <=> N-Acetyl-L-glutamate 5-semialdehyde + L-Glutamate (R02283, EC 2.6.1.11). Catalysed by acetylornithine/N-succinyldiaminopimelate aminotransferase: argD (BATR1942_03240).
5) N-Acetylornithine <=> L-Ornithine. N-Acetylornithine + H2O <=> Acetate + L-Ornithine (R00669, EC 3.5.1.16). Catalysed by acetylornithine deacetylase: BATR1942_08575. Alternatively: N-Acetylornithine + L-Glutamate <=> L-Ornithine + N-Acetyl-L-glutamate (R02282, EC 2.3.1.35). Catalysed by glutamate N-acetyltransferase / amino-acid N-acetyltransferase: argJ.

[Cysteine biosynthesis, methionine => cysteine (module M00609, complete in this genome)]
1) L-Methionine <=> S-Adenosyl-L-methionine. Reaction R00177 (BATR1942_13060), as in step 1 of module M00034.
2) S-Adenosyl-L-methionine <=> S-Adenosyl-L-homocysteine (R10404, EC 2.1.1.-). Catalysed by putative AdoMet-dependent methyltransferase: BATR1942_11355.
3) S-Adenosyl-L-homocysteine <=> S-Ribosyl-L-homocysteine. S-Adenosyl-L-homocysteine + H2O <=> S-Ribosyl-L-homocysteine + Adenine (R00194, EC 3.2.2.9). Catalysed by adenosylhomocysteine nucleosidase: BATR1942_11350.
4) S-Ribosyl-L-homocysteine <=> L-Homocysteine. S-Ribosyl-L-homocysteine <=> (S)-4,5-Dihydroxypentane-2,3-dione + L-Homocysteine (R01291, EC 4.4.1.21). Catalysed by S-ribosylhomocysteine lyase: BATR1942_13125.
5) L-Homocysteine <=> L-Cystathionine. O-Acetyl-L-serine + L-Homocysteine <=> L-Cystathionine + Acetate (R10305, EC 2.5.1.134). Catalysed by cystathionine beta-synthase (O-acetyl-L-serine): BATR1942_11345.
6) L-Cystathionine <=> L-Cysteine. L-Cystathionine + H2O <=> L-Cysteine + Ammonia + 2-Oxobutanoate (R01001, EC 4.4.1.1). Catalysed by cystathionine gamma-lyase / homocysteine desulfhydrase: BATR1942_11340.

[Pyrimidine deoxyribonucleotide biosynthesis, UDP => dTTP (module M00938, complete in this genome)]
1) UDP <=> dUDP. Reaction R02018 (BATR1942_06500, nrdF), as in step 7 of module M00053.
2) dUDP <=> dUTP. Reaction R02331 (ndk), as in step 8 of module M00053.
3) dUTP <=> dUMP. dUTP + H2O <=> dUMP + Diphosphate (R02100, EC 3.6.1.23). Catalysed by dUTP diphosphatase: BATR1942_07450.
4) dUMP <=> dTMP. dUMP + 5,10-Methylenetetrahydrofolate <=> Dihydrofolate + dTMP (R02101, EC 2.1.1.45). Catalysed by thymidylate synthase: thyA (BATR1942_08760).
5) dTMP <=> dTDP. ATP + dTMP <=> ADP + dTDP (R02094, EC 2.7.4.9). Catalysed by dTMP kinase: tmk (BATR1942_18750).
6) dTDP <=> dTTP. ATP + dTDP <=> ADP + dTTP (R02093, EC 2.7.4.6). Catalysed by nucleoside-diphosphate kinase: ndk.

[Guanine ribonucleotide biosynthesis, IMP => GDP,GTP (module M00050, complete in this genome)]
1) IMP <=> Xanthosine 5'-phosphate. IMP + NAD+ + H2O <=> Xanthosine 5'-phosphate + NADH + H+ (R01130, EC 1.1.1.205). Catalysed by IMP dehydrogenase: BATR1942_18655.
2) Xanthosine 5'-phosphate <=> GMP. ATP + Xanthosine 5'-phosphate + Ammonia <=> AMP + Diphosphate + GMP (R01230, EC 6.3.5.2). Catalysed by GMP synthase (glutamine-hydrolysing): guaA (BATR1942_00695). Alternatively: ATP + Xanthosine 5'-phosphate + L-Glutamine + H2O <=> AMP + Diphosphate + GMP + L-Glutamate (R01231, EC 6.3.5.2). Catalysed by GMP synthase (glutamine-hydrolysing): guaA.
3) GMP <=> GDP. ATP + GMP <=> ADP + GDP (R00332, EC 2.7.4.8). Catalysed by guanylate kinase: gmk (BATR1942_05635).
4) GDP <=> GTP. ATP + GDP <=> ADP + GTP (R00330, EC 2.7.4.6). Catalysed by nucleoside-diphosphate kinase: ndk.

[Pyrimidine ribonucleotide biosynthesis, UMP => UDP/UTP,CDP/CTP (module M00052, complete in this genome)]
1) UMP <=> UDP. ATP + UMP <=> ADP + UDP (R00158, EC 2.7.4.22). Catalysed by uridylate kinase: pyrH (BATR1942_06055).
2) UDP <=> UTP. ATP + UDP <=> ADP + UTP (R00156, EC 2.7.4.6). Catalysed by nucleoside-diphosphate kinase: ndk.
3) UTP <=> CTP. ATP + UTP + Ammonia <=> ADP + Orthophosphate + CTP (R00571, EC 6.3.4.2). Catalysed by CTP synthase: pyrG (BATR1942_16535). Alternatively: ATP + UTP + L-Glutamine + H2O <=> ADP + Orthophosphate + CTP + L-Glutamate (R00573, EC 6.3.4.2). Catalysed by CTP synthase: pyrG.
4) CTP <=> CDP. ATP + CDP <=> ADP + CTP (R00570, EC 2.7.4.6). Catalysed by nucleoside-diphosphate kinase: ndk.

[NAD biosynthesis, aspartate => quinolinate => NAD (module M00115, complete in this genome)]
1) L-Aspartate <=> Iminoaspartate. L-Aspartate + Oxygen <=> Iminoaspartate + Hydrogen peroxide (R00481, EC 1.4.3.16). Catalysed by L-aspartate oxidase: BATR1942_11700.
2) Iminoaspartate <=> Quinolinate. Quinolinate + 2 H2O + Orthophosphate <=> Iminoaspartate + Glycerone phosphate (R04292, EC 2.5.1.72). Catalysed by quinolinate synthase: BATR1942_11690.
3) Quinolinate <=> Nicotinate D-ribonucleotide. Nicotinate D-ribonucleotide + Diphosphate + CO2 <=> Quinolinate + 5-Phospho-alpha-D-ribose 1-diphosphate (R03348, EC 2.4.2.19). Catalysed by nicotinate-nucleotide pyrophosphorylase (carboxylating): BATR1942_11695.
4) Nicotinate D-ribonucleotide <=> Deamino-NAD+. ATP + Nicotinate D-ribonucleotide <=> Diphosphate + Deamino-NAD+ (R03005, EC 2.7.7.18). Catalysed by nicotinate-nucleotide adenylyltransferase: nadD (BATR1942_11140).
5) Deamino-NAD+ <=> NAD+. ATP + Deamino-NAD+ + Ammonia <=> AMP + Diphosphate + NAD+ (R00189, EC 6.3.1.5). Catalysed by NAD+ synthase: nadE (BATR1942_20205).

[Pantothenate biosynthesis, valine/L-aspartate => pantothenate (module M00119, complete in this genome)]
1) L-Valine <=> 3-Methyl-2-oxobutanoic acid. Reaction R01214 (BATR1942_17230, BATR1942_19840), as in step 5 of module M00019.
2) 3-Methyl-2-oxobutanoic acid <=> 2-Dehydropantoate. 5,10-Methylenetetrahydrofolate + 3-Methyl-2-oxobutanoic acid + H2O <=> Tetrahydrofolate + 2-Dehydropantoate (R01226, EC 2.1.2.11). Catalysed by 3-methyl-2-oxobutanoate hydroxymethyltransferase: panB (BATR1942_09080).
3) 2-Dehydropantoate <=> (R)-Pantoate. (R)-Pantoate + NADP+ <=> 2-Dehydropantoate + NADPH + H+ (R02472, EC 1.1.1.169). Catalysed by 2-dehydropantoate 2-reductase: BATR1942_04985, BATR1942_05345, BATR1942_11250.
4) New starting compound: L-Aspartate <=> beta-Alanine. L-Aspartate <=> beta-Alanine + CO2 (R00489, EC 4.1.1.11). Catalysed by aspartate 1-decarboxylase: BATR1942_09070.
5) (R)-Pantoate + beta-Alanine <=> Pantothenate. ATP + (R)-Pantoate + beta-Alanine <=> AMP + Diphosphate + Pantothenate (R02473, EC 6.3.2.1). Catalysed by pantoate--beta-alanine ligase: panC (BATR1942_09075).

[Coenzyme A biosynthesis, pantothenate => CoA (module M00120, complete in this genome)]
1) Pantothenate <=> D-4'-Phosphopantothenate. ATP + Pantothenate <=> ADP + D-4'-Phosphopantothenate (R03018, EC 2.7.1.33). Catalysed by type I pantothenate kinase: BATR1942_10185; type III pantothenate kinase: BATR1942_18960.
2) D-4'-Phosphopantothenate <=> (R)-4'-Phosphopantothenoyl-L-cysteine. CTP + D-4'-Phosphopantothenate + L-Cysteine <=> CMP + Diphosphate + (R)-4'-Phosphopantothenoyl-L-cysteine (R04231, EC 6.3.2.5). Catalysed by phosphopantothenoylcysteine decarboxylase / phosphopantothenate---cysteine ligase: BATR1942_05645.
3) (R)-4'-Phosphopantothenoyl-L-cysteine <=> Pantetheine 4'-phosphate. (R)-4'-Phosphopantothenoyl-L-cysteine <=> Pantetheine 4'-phosphate + CO2 (R03269, EC 4.1.1.36). Catalysed by phosphopantothenoylcysteine decarboxylase / phosphopantothenate---cysteine ligase: BATR1942_05645.
4) Pantetheine 4'-phosphate <=> Dephospho-CoA. ATP + Pantetheine 4'-phosphate <=> Diphosphate + Dephospho-CoA (R03035, EC 2.7.7.3). Catalysed by pantetheine-phosphate adenylyltransferase: coaD (BATR1942_05295).
5) Dephospho-CoA <=> CoA. ATP + Dephospho-CoA <=> ADP + CoA (R00130, EC 2.7.1.24). Catalysed by dephospho-CoA kinase: coaE (BATR1942_12315).

[Biotin biosynthesis, pimeloyl-ACP/CoA => biotin (module M00123, complete in this genome)]
1) Pimeloyl-[acyl-carrier protein] <=> 8-Amino-7-oxononanoate. Pimeloyl-[acyl-carrier protein] + L-Alanine <=> 8-Amino-7-oxononanoate + Acyl-carrier protein + CO2 (R10124, EC 2.3.1.47). Catalysed by 8-amino-7-oxononanoate synthase: BATR1942_12900.
2) New starting compound: Pimeloyl-CoA <=> 8-Amino-7-oxononanoate. Pimeloyl-CoA + L-Alanine <=> 8-Amino-7-oxononanoate + CoA + CO2 (R03210, EC 2.3.1.47). Catalysed by 8-amino-7-oxononanoate synthase: BATR1942_12900.
3) 8-Amino-7-oxononanoate <=> 7,8-Diaminononanoate. Reaction R03231. No gene is listed for this step.
  Alternative to step 3: 8-Amino-7-oxononanoate <=> 7,8-Diaminononanoate. L-Lysine + 8-Amino-7-oxononanoate <=> L-2-Aminoadipate 6-semialdehyde + 7,8-Diaminononanoate (R10699, EC 2.6.1.105). Catalysed by lysine---8-amino-7-oxononanoate aminotransferase: BATR1942_12905.
4) 7,8-Diaminononanoate <=> Dethiobiotin. ATP + 7,8-Diaminononanoate + CO2 <=> ADP + Orthophosphate + Dethiobiotin (R03182, EC 6.3.3.3). Catalysed by dethiobiotin synthetase: bioD (BATR1942_12895).
5) Dethiobiotin <=> Biotin. Dethiobiotin + Sulfur donor + 2 S-Adenosyl-L-methionine + 2 e- + 2 H+ <=> Biotin + 2 L-Methionine + 2 5'-Deoxyadenosine (R01078, EC 2.8.1.6). Catalysed by biotin synthase: BATR1942_12890.

[Galacturonate degradation, bacteria, galacturonate => pyruvate + glyceraldehyde-3P (module M00631, complete in this genome)]
1) D-Galacturonate <=> D-Tagaturonate (R01983, EC 5.3.1.12). Catalysed by glucuronate isomerase: BATR1942_03815.
2) D-Tagaturonate <=> D-Altronate. D-Altronate + NAD+ <=> D-Tagaturonate + NADH + H+ (R02555, EC 1.1.1.58). Catalysed by tagaturonate reductase: BATR1942_03830.
3) D-Altronate <=> 2-Dehydro-3-deoxy-D-gluconate. D-Altronate <=> 2-Dehydro-3-deoxy-D-gluconate + H2O (R01540, EC 4.2.1.7). Catalysed by altronate hydrolase: BATR1942_03835.
4) 2-Dehydro-3-deoxy-D-gluconate <=> 2-Dehydro-3-deoxy-6-phospho-D-gluconate. ATP + 2-Dehydro-3-deoxy-D-gluconate <=> ADP + 2-Dehydro-3-deoxy-6-phospho-D-gluconate (R01541, EC 2.7.1.45). Catalysed by 2-dehydro-3-deoxygluconokinase: BATR1942_08910.
5) 2-Dehydro-3-deoxy-6-phospho-D-gluconate <=> Pyruvate + D-Glyceraldehyde 3-phosphate. 2-Dehydro-3-deoxy-6-phospho-D-gluconate <=> D-Glyceraldehyde 3-phosphate + Pyruvate (R05605, EC 4.1.2.14). Catalysed by 2-dehydro-3-deoxyphosphogluconate aldolase / (4S)-4-hydroxy-2-oxoglutarate aldolase: BATR1942_08905.

[Glycogen biosynthesis, glucose-1P => glycogen/starch (module M00854, complete in this genome)]
1) D-Glucose 1-phosphate <=> UDP-glucose. UTP + D-Glucose 1-phosphate <=> Diphosphate + UDP-glucose (R00289, EC 2.7.7.9). Catalysed by UTP--glucose-1-phosphate uridylyltransferase: BATR1942_15735.
2) UDP-glucose <=> Amylose. UDP-glucose + Amylose <=> UDP + Amylose (R00292, EC 2.4.1.11). Catalysed by glycogen synthase: BATR1942_10770.
3) From the substrate of step 1: D-Glucose 1-phosphate <=> ADP-glucose. ATP + D-Glucose 1-phosphate <=> Diphosphate + ADP-glucose (R00948, EC 2.7.7.27). Catalysed by glucose-1-phosphate adenylyltransferase: BATR1942_13285, glgC (BATR1942_13290).
4) ADP-glucose <=> Amylose. ADP-glucose + Amylose <=> ADP + Amylose (R02421, EC 2.4.1.21). Catalysed by starch synthase: glgA (BATR1942_13280).
5) Amylose <=> Starch (R02110, EC 2.4.1.18). Catalysed by 1,4-alpha-glucan branching enzyme: BATR1942_13295.

[Molybdenum cofactor biosynthesis, GTP => molybdenum cofactor (module M00880, complete in this genome)]
1) GTP <=> (8S)-3',8-Cyclo-7,8-dihydroguanosine 5'-triphosphate. GTP + S-Adenosyl-L-methionine + Reduced acceptor <=> (8S)-3',8-Cyclo-7,8-dihydroguanosine 5'-triphosphate + 5'-Deoxyadenosine + L-Methionine + Acceptor (R09394, EC 4.1.99.22). Catalysed by GTP 3',8-cyclase: moaA (BATR1942_16305).
2) (8S)-3',8-Cyclo-7,8-dihydroguanosine 5'-triphosphate <=> Precursor Z. (8S)-3',8-Cyclo-7,8-dihydroguanosine 5'-triphosphate + H2O <=> Precursor Z + Diphosphate (R11372, EC 4.6.1.17). Catalysed by cyclic pyranopterin monophosphate synthase: moaC (BATR1942_00500).
3) Precursor Z <=> Molybdopterin. Precursor Z + 2 Thiocarboxy-[sulfur-carrier protein] <=> Molybdopterin + 2 Sulfur-carrier protein (R09395, EC 2.8.1.12). Catalysed by molybdopterin synthase catalytic subunit: BATR1942_04915.
4) Molybdopterin <=> Adenylated molybdopterin. ATP + Molybdopterin <=> Diphosphate + Adenylated molybdopterin (R09726, EC 2.7.7.75). Catalysed by molybdopterin adenylyltransferase: BATR1942_12465.
5) Adenylated molybdopterin <=> Molybdoenzyme molybdenum cofactor. Adenylated molybdopterin + Molybdate <=> Molybdoenzyme molybdenum cofactor + AMP + H2O (R09735, EC 2.10.1.1). Catalysed by molybdopterin molybdotransferase: BATR1942_04905.

[Methylcitrate cycle (module M00982, complete in this genome)]
1) Oxaloacetate + Propanoyl-CoA <=> 2-Methylcitrate. Reaction R00931. No gene is listed for this step.
2) 2-Methylcitrate <=> 2-Methyl-trans-aconitate. Reaction R11263. No gene is listed for this step.
3) 2-Methyl-trans-aconitate <=> (Z)-But-2-ene-1,2,3-tricarboxylate. Reaction R11264. No gene is listed for this step.
  Alternative to steps 2-3: 2-Methylcitrate <=> (Z)-But-2-ene-1,2,3-tricarboxylate. 2-Methylcitrate <=> (Z)-But-2-ene-1,2,3-tricarboxylate + H2O (R04424, EC 4.2.1.79). Catalysed by 2-methylcitrate dehydratase: prpD (BATR1942_10370).
4) (Z)-But-2-ene-1,2,3-tricarboxylate <=> (2S,3R)-3-Hydroxybutane-1,2,3-tricarboxylate. Reaction R04425. No gene is listed for this step.
5) (2S,3R)-3-Hydroxybutane-1,2,3-tricarboxylate <=> Succinate. (2S,3R)-3-Hydroxybutane-1,2,3-tricarboxylate <=> Pyruvate + Succinate (R00409, EC 4.1.3.30). Catalysed by methylisocitrate lyase: BATR1942_10365.
6) Succinate <=> Fumarate. Reaction R02164 (sdhA, sdhB, BATR1942_11990), as in step 8 of module M00009.
7) Fumarate <=> (S)-Malate. Reaction R01082 (fumC), as in step 9 of module M00009.
8) (S)-Malate <=> Oxaloacetate. Reaction R00342 (BATR1942_12345), as in step 10 of module M00009.

[Adenine ribonucleotide biosynthesis, IMP => ADP,ATP (module M00049, complete in this genome)]
1) IMP <=> N6-(1,2-Dicarboxyethyl)-AMP. GTP + IMP + L-Aspartate <=> GDP + Orthophosphate + N6-(1,2-Dicarboxyethyl)-AMP (R01135, EC 6.3.4.4). Catalysed by adenylosuccinate synthase: BATR1942_18305.
2) N6-(1,2-Dicarboxyethyl)-AMP <=> AMP. N6-(1,2-Dicarboxyethyl)-AMP <=> Fumarate + AMP (R01083, EC 4.3.2.2). Catalysed by adenylosuccinate lyase: BATR1942_00745.
3) AMP <=> ADP. ATP + AMP <=> 2 ADP (R00127, EC 2.7.4.3). Catalysed by adenylate kinase: adk (BATR1942_19295).
4) ADP <=> ATP. ATP + NDP <=> ADP + Nucleoside triphosphate (R00331, EC 2.7.4.6). Catalysed by nucleoside-diphosphate kinase: ndk.

[Polyamine biosynthesis, arginine => agmatine => putrescine => spermidine (module M00133, complete in this genome)]
1) L-Arginine <=> Agmatine. L-Arginine <=> Agmatine + CO2 (R00566, EC 4.1.1.19). Catalysed by arginine decarboxylase: BATR1942_05090.
2) Agmatine <=> Putrescine. Agmatine + H2O <=> Putrescine + Urea (R01157, EC 3.5.3.11). Catalysed by agmatinase: BATR1942_16705.
3) New starting compound: S-Adenosyl-L-methionine <=> S-Adenosylmethioninamine. Reaction R00178 (BATR1942_12290), as in step 2 of module M00034.
4) S-Adenosylmethioninamine + Putrescine <=> Spermidine. Reaction R01920 (BATR1942_16710), as in step 3 of module M00034.

[Formaldehyde assimilation, ribulose monophosphate pathway (module M00345, complete in this genome)]
1) D-Ribulose 5-phosphate + Formaldehyde <=> D-arabino-Hex-3-ulose 6-phosphate (R05338, EC 4.1.2.43). Catalysed by 3-hexulose-6-phosphate synthase: BATR1942_20410.
2) D-arabino-Hex-3-ulose 6-phosphate <=> D-Fructose 6-phosphate (R05339, EC 5.3.1.27). Catalysed by 6-phospho-3-hexuloisomerase: BATR1942_20405.
3) D-Fructose 6-phosphate <=> D-Fructose 1,6-bisphosphate. Reaction R00756 (BATR1942_12380), as in step 3 of module M00001.
4) D-Fructose 1,6-bisphosphate <=> D-Glyceraldehyde 3-phosphate. Reaction R01068 (BATR1942_16520), as in step 4 of module M00001.

[Histidine degradation, histidine => N-formiminoglutamate => glutamate (module M00045, complete in this genome)]
1) L-Histidine <=> Urocanate. L-Histidine <=> Urocanate + Ammonia (R01168, EC 4.3.1.3). Catalysed by histidine ammonia-lyase: BATR1942_17715.
2) Urocanate <=> 4-Imidazolone-5-propanoate. 4-Imidazolone-5-propanoate <=> Urocanate + H2O (R02914, EC 4.2.1.49). Catalysed by urocanate hydratase: BATR1942_17720.
3) 4-Imidazolone-5-propanoate <=> N-Formimino-L-glutamate. 4-Imidazolone-5-propanoate + H2O <=> N-Formimino-L-glutamate (R02288, EC 3.5.2.7). Catalysed by imidazolonepropionase: BATR1942_17725.
4) N-Formimino-L-glutamate <=> N-Formyl-L-glutamate. Reaction R02286. No gene is listed for this step.
5) N-Formyl-L-glutamate <=> L-Glutamate. Reaction R00525. No gene is listed for this step.
  Alternative to steps 4-5: N-Formimino-L-glutamate <=> L-Glutamate. N-Formimino-L-glutamate + H2O <=> L-Glutamate + Formamide (R02285, EC 3.5.3.8). Catalysed by formiminoglutamase: BATR1942_17730.

[Assimilatory sulfate reduction, sulfate => H2S (module M00176, complete in this genome)]
1) Sulfate <=> Adenylyl sulfate. ATP + Sulfate <=> Diphosphate + Adenylyl sulfate (R00529, EC 2.7.7.4). Catalysed by sulfate adenylyltransferase: sat (BATR1942_03095), sat (BATR1942_05590).
2) Adenylyl sulfate <=> 3'-Phosphoadenylyl sulfate. ATP + Adenylyl sulfate <=> ADP + 3'-Phosphoadenylyl sulfate (R00509, EC 2.7.1.25). Catalysed by adenylylsulfate kinase: BATR1942_03090, BATR1942_05595.
3) 3'-Phosphoadenylyl sulfate <=> Sulfite. Thioredoxin + 3'-Phosphoadenylyl sulfate <=> Thioredoxin disulfide + Sulfite + Adenosine 3',5'-bisphosphate (R02021, EC 1.8.4.8). Catalysed by phosphoadenosine phosphosulfate reductase: BATR1942_03100, BATR1942_05580.
4) Sulfite <=> Hydrogen sulfide. Hydrogen sulfide + 3 NADP+ + 3 H2O <=> Sulfite + 3 NADPH + 3 H+ (R00858, EC 1.8.1.2). Catalysed by sulfite reductase (NADPH) flavoprotein alpha-component: BATR1942_14675; sulfite reductase (NADPH) hemoprotein beta-component: BATR1942_14670.

[Betaine biosynthesis, choline => betaine (module M00555, complete in this genome)]
1) Choline <=> Betaine aldehyde. Choline + NAD+ <=> Betaine aldehyde + NADH + H+ (R08557, EC 1.1.1.1). Catalysed by choline dehydrogenase: BATR1942_13340. Alternatively: Choline + NADP+ <=> Betaine aldehyde + NADPH + H+ (R08558, EC 1.1.1.1). Catalysed by choline dehydrogenase: BATR1942_13340.
2) Betaine aldehyde <=> Betaine. Betaine aldehyde + NAD+ + H2O <=> Betaine + NADH + 2 H+ (R02565, EC 1.2.1.8). Catalysed by betaine-aldehyde dehydrogenase: BATR1942_13345. Alternatively: Betaine aldehyde + NADP+ + H2O <=> Betaine + NADPH + 2 H+ (R02566, EC 1.2.1.8). Catalysed by betaine-aldehyde dehydrogenase: BATR1942_13345.

[Glycine cleavage system (module M00621, complete in this genome)]
1) Glycine + Lipoylprotein <=> [Protein]-S8-aminomethyldihydrolipoyllysine + CO2 (R03425, EC 1.4.4.2). Catalysed by glycine cleavage system P protein (glycine dehydrogenase) subunit 1: BATR1942_10595; glycine cleavage system P protein (glycine dehydrogenase) subunit 2: BATR1942_10590.
2) [Protein]-S8-aminomethyldihydrolipoyllysine + Tetrahydrofolate <=> Dihydrolipoylprotein + 5,10-Methylenetetrahydrofolate + Ammonia (R04125, EC 2.1.2.10). Catalysed by glycine cleavage system T protein (aminomethyltransferase): gcvT (BATR1942_10600).
3) Dihydrolipoylprotein <=> Lipoylprotein. Dihydrolipoylprotein + NAD+ <=> Lipoylprotein + NADH + H+ (R03815, EC 1.8.1.4). Catalysed by dihydrolipoyl dehydrogenase: acoL, BATR1942_05075, BATR1942_10335.
4) From the substrate of step 2: Glycine + Tetrahydrofolate <=> Ammonia + 5,10-Methylenetetrahydrofolate. Glycine + Tetrahydrofolate + NAD+ <=> 5,10-Methylenetetrahydrofolate + Ammonia + CO2 + NADH + H+ (R01221, EC 1.4.1.27). Catalysed by glycine cleavage system P protein (glycine dehydrogenase) subunit 1: BATR1942_10595; glycine cleavage system P protein (glycine dehydrogenase) subunit 2: BATR1942_10590; dihydrolipoyl dehydrogenase: acoL, BATR1942_05075, BATR1942_10335; glycine cleavage system T protein (aminomethyltransferase): gcvT; glycine cleavage system H protein: BATR1942_14320.

[Galactose degradation, Leloir pathway, galactose => alpha-D-glucose-1P (module M00632, complete in this genome)]
1) D-Galactose <=> alpha-D-Galactose (R10619, EC 5.1.3.3). Catalysed by aldose 1-epimerase: BATR1942_07235.
2) alpha-D-Galactose <=> alpha-D-Galactose 1-phosphate. ATP + alpha-D-Galactose <=> ADP + alpha-D-Galactose 1-phosphate (R01092, EC 2.7.1.6). Catalysed by galactokinase: BATR1942_17020.
3) alpha-D-Galactose 1-phosphate + UDP-glucose <=> UDP-alpha-D-galactose + D-Glucose 1-phosphate. UDP-glucose + alpha-D-Galactose 1-phosphate <=> D-Glucose 1-phosphate + UDP-alpha-D-galactose (R00955, EC 2.7.7.12). Catalysed by UDPglucose--hexose-1-phosphate uridylyltransferase: BATR1942_17015.
4) UDP-alpha-D-galactose <=> UDP-glucose. UDP-glucose <=> UDP-alpha-D-galactose (R00291, EC 5.1.3.2). Catalysed by UDP-glucose 4-epimerase: BATR1942_16215, BATR1942_17395.

[Leucine biosynthesis, 2-oxoisovalerate => 2-oxoisocaproate (module M00432, complete in this genome)]
1) 3-Methyl-2-oxobutanoic acid + Acetyl-CoA <=> alpha-Isopropylmalate. alpha-Isopropylmalate + CoA <=> Acetyl-CoA + 3-Methyl-2-oxobutanoic acid + H2O (R01213, EC 2.3.3.13). Catalysed by 2-isopropylmalate synthase: BATR1942_11910.
2) alpha-Isopropylmalate => (2R,3S)-3-Isopropylmalate. alpha-Isopropylmalate <=> 2-Isopropylmaleate + H2O (R03968, EC 4.2.1.33). Catalysed by 3-isopropylmalate/(R)-2-methylmalate dehydratase large subunit: BATR1942_11900; 3-isopropylmalate/(R)-2-methylmalate dehydratase small subunit: leuD (BATR1942_11895). Then: (2R,3S)-3-Isopropylmalate <=> 2-Isopropylmaleate + H2O (R04001, EC 4.2.1.33). Catalysed by 3-isopropylmalate/(R)-2-methylmalate dehydratase large subunit: BATR1942_11900; 3-isopropylmalate/(R)-2-methylmalate dehydratase small subunit: leuD.
3) (2R,3S)-3-Isopropylmalate <=> 4-Methyl-2-oxopentanoate. (2R,3S)-3-Isopropylmalate + NAD+ <=> (2S)-2-Isopropyl-3-oxosuccinate + NADH + H+ (R04426, EC 1.1.1.85). Catalysed by 3-isopropylmalate dehydrogenase: BATR1942_11905. Then: 4-Methyl-2-oxopentanoate + CO2 <=> (2S)-2-Isopropyl-3-oxosuccinate (R01652). Non-enzymatic.

[Fatty acid biosynthesis, initiation (module M00082, complete in this genome)]
1) Acetyl-CoA <=> Malonyl-CoA. ATP + Acetyl-CoA + HCO3- <=> ADP + Orthophosphate + Malonyl-CoA (R00742, EC 6.4.1.2). Catalysed by acetyl-CoA carboxylase, biotin carboxylase subunit: BATR1942_07175, BATR1942_10485; acetyl-CoA carboxylase carboxyl transferase subunit alpha: BATR1942_12385; acetyl-CoA carboxylase carboxyl transferase subunit beta: BATR1942_12390; acetyl-CoA carboxylase biotin carboxyl carrier protein: BATR1942_07170, BATR1942_10490.
2) Malonyl-CoA <=> Malonyl-[acyl-carrier protein]. Malonyl-CoA + Acyl-carrier protein <=> CoA + Malonyl-[acyl-carrier protein] (R01626, EC 2.3.1.39). Catalysed by [acyl-carrier-protein] S-malonyltransferase: BATR1942_05745, BATR1942_07360.
3) From the substrate of step 1: Acetyl-CoA <=> Acetyl-[acyl-carrier protein]. Reaction R01624. No gene is listed for this step.
4) Acetyl-[acyl-carrier protein] + Malonyl-[acyl-carrier protein] <=> Acetoacetyl-[acp]. Reaction R04355 (BATR1942_00925, BATR1942_00930, BATR1942_03300), as in step 1 of module M00083.
  Alternative to steps 3-4: Acetyl-CoA + Malonyl-[acyl-carrier protein] <=> Acetoacetyl-[acp]. Acetyl-CoA + Malonyl-[acyl-carrier protein] <=> Acetoacetyl-[acp] + CoA + CO2 (R10707, EC 2.3.1.180). Catalysed by 3-oxoacyl-[acyl-carrier-protein] synthase III: BATR1942_02710, BATR1942_03295.

[dTDP-L-Rha biosynthesis, Glc-1P => dTDP-L-Rha (module M00793, complete in this genome)]
1) D-Glucose 1-phosphate <=> dTDP-glucose. dTTP + D-Glucose 1-phosphate <=> Diphosphate + dTDP-glucose (R02328, EC 2.7.7.24). Catalysed by glucose-1-phosphate thymidylyltransferase: BATR1942_16835.
2) dTDP-glucose <=> dTDP-4-oxo-6-deoxy-D-glucose. dTDP-glucose <=> dTDP-4-oxo-6-deoxy-D-glucose + H2O (R06513, EC 4.2.1.46). Catalysed by dTDP-glucose 4,6-dehydratase: BATR1942_16830.
3) dTDP-4-oxo-6-deoxy-D-glucose <=> dTDP-4-dehydro-beta-L-rhamnose (R06514, EC 5.1.3.13). Catalysed by dTDP-4-dehydrorhamnose 3,5-epimerase: BATR1942_16820.
4) dTDP-4-dehydro-beta-L-rhamnose <=> dTDP-L-rhamnose. dTDP-L-rhamnose + NADP+ <=> dTDP-4-dehydro-beta-L-rhamnose + NADPH + H+ (R02777, EC 1.1.1.133). Catalysed by dTDP-4-dehydrorhamnose reductase: BATR1942_16825.

[Proline metabolism (module M00972, complete in this genome)]
1) L-Ornithine <=> L-Glutamate 5-semialdehyde. L-Ornithine + 2-Oxoglutarate <=> L-Glutamate 5-semialdehyde + L-Glutamate (R00667, EC 2.6.1.13). Catalysed by ornithine--oxo-acid transaminase: rocD (BATR1942_18225).
2) L-Glutamate 5-semialdehyde <=> (S)-1-Pyrroline-5-carboxylate. L-Glutamate 5-semialdehyde <=> (S)-1-Pyrroline-5-carboxylate + H2O (R03314). Non-enzymatic.
3) (S)-1-Pyrroline-5-carboxylate <=> L-Proline. L-Proline + NAD+ <=> (S)-1-Pyrroline-5-carboxylate + NADH + H+ (R01248, EC 1.5.1.2). Catalysed by pyrroline-5-carboxylate reductase: BATR1942_04140, BATR1942_07330, BATR1942_10205. Alternatively: L-Proline + NADP+ <=> (S)-1-Pyrroline-5-carboxylate + NADPH + H+ (R01251, EC 1.5.1.2). Catalysed by pyrroline-5-carboxylate reductase: BATR1942_04140, BATR1942_07330, BATR1942_10205.
4) L-Proline <=> (S)-1-Pyrroline-5-carboxylate. L-Proline + Quinone <=> (S)-1-Pyrroline-5-carboxylate + Hydroquinone (R01253, EC 1.5.5.2). Catalysed by proline dehydrogenase: BATR1942_14350, BATR1942_20240.

[Thiamine salvage pathway, HMP/HET => TMP (module M00899, complete in this genome)]
1) 5-(2-Hydroxyethyl)-4-methylthiazole <=> 4-Methyl-5-(2-phosphooxyethyl)thiazole. ATP + 5-(2-Hydroxyethyl)-4-methylthiazole <=> ADP + 4-Methyl-5-(2-phosphooxyethyl)thiazole (R04448, EC 2.7.1.50). Catalysed by hydroxyethylthiazole kinase: BATR1942_17070.
2) New starting compound: 4-Amino-5-hydroxymethyl-2-methylpyrimidine <=> 4-Amino-2-methyl-5-(phosphooxymethyl)pyrimidine. ATP + 4-Amino-5-hydroxymethyl-2-methylpyrimidine <=> ADP + 4-Amino-2-methyl-5-(phosphooxymethyl)pyrimidine (R03471, EC 2.7.1.49). Catalysed by hydroxymethylpyrimidine/phosphomethylpyrimidine kinase: BATR1942_03500.
3) 4-Amino-2-methyl-5-(phosphooxymethyl)pyrimidine <=> 4-Amino-5-hydroxymethyl-2-methylpyrimidine diphosphate. Reaction R04509 (BATR1942_03500), as in step 7 of module M00895.
4) 4-Amino-5-hydroxymethyl-2-methylpyrimidine diphosphate + 4-Methyl-5-(2-phosphooxyethyl)thiazole <=> Thiamin monophosphate. 4-Amino-5-hydroxymethyl-2-methylpyrimidine diphosphate + 4-Methyl-5-(2-phosphooxyethyl)thiazole <=> Diphosphate + Thiamin monophosphate (R03223, EC 2.5.1.3). Catalysed by thiamine-phosphate pyrophosphorylase: thiE.
